One subsystem of 2702.425 (emmamglass/bacterialvaginosis_interactions), a genome-scale metabolic model of Gardnerella vaginalis: 15 reactions and 18 genes.
The model file names no subsystems; reactions are grouped by the subsystem or pathway that their identifiers have in BiGG, VMH, KEGG or MetaCyc, so a group may be only a fragment of its pathway.
The model names genes by KEGG entries, such as gvh:HMPREF9231_1176. These are probably homologs, not this organism's own genes.

- H2O + 5-Methylthioadenosine ⇌ 5-Methylthio-D-ribose + Adenine in the cytosol. 5'-methylthioadenosine nucleosidase (EC 3.2.2.16, 3.2.2.9), encoded by gvh:HMPREF9231_1176 or gvg:HMPREF0421_20349.
- H2O + S-Adenosyl-homocysteine ⇌ S-Ribosylhomocysteine + Adenine in the cytosol. S-Adenosyl-L-homocysteine homocysteinylribohydrolase (EC 3.2.2.9), encoded by gvh:HMPREF9231_1176 or gvg:HMPREF0421_20349.
- S-Ribosylhomocysteine → N-(3-Oxododecanoyl)homoserine lactone + Homocysteine in the cytosol. S-(5-deoxy-D-ribos-5-yl)-L-homocysteine homocysteine-lyase[(4S)-4,5-dihydroxypentan-2,3-dione-forming] (EC 4.4.1.21), encoded by gvg:HMPREF0421_20913.
- H2O + S-Adenosyl-homocysteine ⇌ Homocysteine + Adenosine in the cytosol. ADENOSYLHOMOCYSTEINASE-RXN (EC 3.3.1.1), encoded by gvg:HMPREF0421_20382.
- 5-Methyltetrahydropteroyltri-L-glutamate + Homocysteine → Tetrahydropteroyltri-L-glutamate + L-Methionine in the cytosol. 5-Methyltetrahydropteroyltriglutamate---Homocysteine S-Methyltransferase (EC 2.1.1.14), encoded by gvh:HMPREF9231_0819.
- L-Methionine + H2O + ATP → Phosphate + PPi + S-Adenosyl-L-methionine + H+ in the cytosol. Methionine Adenosyltransferase (EC 2.5.1.6), encoded by geq:CG018_04705 or gvh:HMPREF9231_0802.
- DNA cytosine + S-Adenosyl-L-methionine ⇌ DNA 5-methylcytosine + S-Adenosyl-homocysteine + H+ in the cytosol. DNA (cytosine-5-)-methyltransferase (EC 2.1.1.37), encoded by blau:DQQ01_14690 or ank:AnaeK_3948.
- Homocysteine + 5-Methyltetrahydrofolate ⇌ L-Methionine + Tetrahydrofolate in the cytosol. 5-Methyltetrahydrofolate:L-homocysteine S-methyltransferase (EC 2.1.1.13), encoded by daa:AKL17_2636.
- L-Serine ⇌ Dehydroalanine + H2O in the cytosol. L-Serine hydro-lyase (deaminating) (EC 4.3.1.17), encoded by gvg:HMPREF0421_20456.
- 3-Mercaptolactate + NAD ⇌ Mercaptopyruvate + NADH + H+ in the cytosol. 3-Mercaptolactate:NAD+ oxidoreductase (EC 1.1.1.27), encoded by gvg:HMPREF0421_20527 or gvh:HMPREF9231_0845.
- L-Glutamate + Mercaptopyruvate ⇌ 2-Oxoglutarate + L-Cysteine in the cytosol. CGT (EC 2.6.1.1, 2.6.1.3), encoded by gvh:HMPREF9231_1230.
- L-Cysteate + 2-Oxoglutarate ⇌ 3-Sulfopyruvate + L-Glutamate in the cytosol. L-Cysteate:2-oxoglutarate aminotransferase (EC 2.6.1.1), encoded by gvh:HMPREF9231_1230.
- 3-Sulfinoalanine + 2-Oxoglutarate ⇌ 3-Sulfinopyruvate + L-Glutamate in the cytosol. 3-Sulfino-L-Alanine:2-Oxoglutarate Aminotransferase (EC 2.6.1.1), encoded by gvh:HMPREF9231_1230.
- Acetyl-CoA + L-Serine ⇌ CoA + O-Acetyl-L-serine in the cytosol. Serine Acetyltransferase (EC 2.3.1.30), encoded by mpl:Mpal_1220 or gvg:HMPREF0421_21032.
- H2S + O-Acetyl-L-serine → Acetate + L-Cysteine in the cytosol. Cysteine Synthase (EC 2.5.1.47, 2.5.1.65), encoded by pfla:Pflav_073950 or gvg:HMPREF0421_21031.

Genes: pfla:Pflav_073950, gvg:HMPREF0421_21031, gvg:HMPREF0421_20913, gvh:HMPREF9231_1176, gvg:HMPREF0421_20349, gvg:HMPREF0421_20456, geq:CG018_04705, gvh:HMPREF9231_0802, gvg:HMPREF0421_20527, gvh:HMPREF9231_0845, mpl:Mpal_1220, gvg:HMPREF0421_21032, gvg:HMPREF0421_20382, gvh:HMPREF9231_0819, blau:DQQ01_14690, ank:AnaeK_3948, gvh:HMPREF9231_1230, daa:AKL17_2636

Subsystem: Cysteine and methionine metabolism